Model Exported from COBRA Toolbox (emilpaulitz/PCM): starch synthesis
Organism: an organism or community that the file does not name
17 reactions and 9 genes.

- Adenosine 5-triphosphate + H+, proton + Glucose 1-phosphate -> Diphosphate, Pyrophosphate + ADP-Glucose in the chloroplast. G1P adenylyltransferase (EC 2.7.7.27), encoded by ATKyr_1_1G14470 and ATKyr_1_2G22840. KEGG R00948.
- H2O, water + ADP-Glucose -> Adenosine 5-diphosphate + H+, proton + Starch, X+1 glucose units in the chloroplast. starch synthase (EC 2.4.1.21), encoded by ATKyr_1_3G10200. KEGG R06049.
- Adenosine 5-triphosphate + H+, proton + Glucose 1-phosphate -> Diphosphate, Pyrophosphate + ADP-Glucose in the chloroplast. G1P adenylyltransferase (EC 2.7.7.27), encoded by ATKyr_1_1G14470 and ATKyr_1_5G26850. KEGG R00948.
- H2O, water + ADP-Glucose -> Adenosine 5-diphosphate + H+, proton + Starch, X+1 glucose units in the chloroplast. starch synthase (EC 2.4.1.21), encoded by ATKyr_1_4G25610. KEGG R06049.
- Adenosine 5-triphosphate + H+, proton + Glucose 1-phosphate -> Diphosphate, Pyrophosphate + ADP-Glucose in the chloroplast. G1P adenylyltransferase (EC 2.7.7.27), encoded by ATKyr_1_2G22840 and ATKyr_1_5G47450. KEGG R00948.
- H2O, water + ADP-Glucose -> Adenosine 5-diphosphate + H+, proton + Starch, X+1 glucose units in the chloroplast. starch synthase (EC 2.4.1.21), encoded by ATKyr_1_5G31070. KEGG R06049.
- Adenosine 5-triphosphate + H+, proton + Glucose 1-phosphate -> Diphosphate, Pyrophosphate + ADP-Glucose in the chloroplast. G1P adenylyltransferase (EC 2.7.7.27), encoded by ATKyr_1_5G26850 and ATKyr_1_5G47450. KEGG R00948.
- ADP-Glucose + Starch, X+1 glucose units -> Adenosine 5-diphosphate + H+, proton + Starch, X+2 glucose units in the chloroplast. starch synthase (EC 2.4.1.21), encoded by ATKyr_1_3G10200. KEGG R06049.
- Adenosine 5-triphosphate + H+, proton + Glucose 1-phosphate -> Diphosphate, Pyrophosphate + ADP-Glucose in the chloroplast. G1P adenylyltransferase (EC 2.7.7.27), encoded by ATKyr_1_1G14470 and At1g27680. KEGG R00948.
- ADP-Glucose + Starch, X+1 glucose units -> Adenosine 5-diphosphate + H+, proton + Starch, X+2 glucose units in the chloroplast. starch synthase (EC 2.4.1.21), encoded by ATKyr_1_4G25610. KEGG R06049.
- Adenosine 5-triphosphate + H+, proton + Glucose 1-phosphate -> Diphosphate, Pyrophosphate + ADP-Glucose in the chloroplast. G1P adenylyltransferase (EC 2.7.7.27), encoded by ATKyr_1_5G47450 and At1g27680. KEGG R00948.
- ADP-Glucose + Starch, X+1 glucose units -> Adenosine 5-diphosphate + H+, proton + Starch, X+2 glucose units in the chloroplast. starch synthase (EC 2.4.1.21), encoded by ATKyr_1_5G31070. KEGG R06049.
- ADP-Glucose + Starch, X+2 glucose units -> Adenosine 5-diphosphate + H+, proton + Starch, X+3 glucose units in the chloroplast. starch synthase (EC 2.4.1.21), encoded by ATKyr_1_3G10200. KEGG R06049.
- ADP-Glucose + Starch, X+2 glucose units -> Adenosine 5-diphosphate + H+, proton + Starch, X+3 glucose units in the chloroplast. starch synthase (EC 2.4.1.21), encoded by ATKyr_1_4G25610. KEGG R06049.
- ADP-Glucose + Starch, X+2 glucose units -> Adenosine 5-diphosphate + H+, proton + Starch, X+3 glucose units in the chloroplast. starch synthase (EC 2.4.1.21), encoded by ATKyr_1_5G31070. KEGG R06049.
- beta-D-glucose 6-phosphate -> Glucose 1-phosphate in the chloroplast. Phosphoglucomutase (EC 5.4.2.2), encoded by ATKyr_1_5G50740. KEGG R08639.
- Glucose 1-phosphate -> beta-D-glucose 6-phosphate in the chloroplast. Phosphoglucomutase (reversible) (EC 5.4.2.2), encoded by ATKyr_1_5G50740. KEGG R08639.